iCH360red (marco-corrao/iCH360): genome-scale metabolic model of Escherichia coli str. K-12 substr. MG1655
File iCH360red.xml in the GitHub repository marco-corrao/iCH360.

The model has 331 reactions, 304 metabolites and 348 genes. Metabolites by compartment: cytosol 252, extracellular space 26, periplasm 26.
The model file names no subsystems; reactions are grouped by the subsystem or pathway that their identifiers have in BiGG, VMH, KEGG or MetaCyc, so a group may be only a fragment of its pathway.

Subsystems (reactions, genes):
- Cell Envelope Biosynthesis: 48, 7
- Transport, Outer Membrane Porin: 26, 5
- Exchange and demand reactions: 23, 0
- Transport, Inner Membrane: 23, 42
- Purine and Pyrimidine Biosynthesis: 22, 19
- Nucleotide Salvage Pathway: 18, 13
- Tyrosine, Tryptophan, and Phenylalanine Metabolism: 18, 21
- Valine, leucine, and isoleucine metabolism: 15, 16
- Arginine and proline metabolism: 13, 17
- Glycolysis / Gluconeogenesis: 12, 25
- Threonine and Lysine Metabolism: 12, 22
- Oxidative Phosphorylation: 10, 42
- Histidine metabolism: 10, 10
- Citric Acid Cycle: 9, 19
- Pentose phosphate pathway: 8, 10
- Anaplerotic Reactions: 7, 9
- Alternate Carbon Metabolism: 7, 10
- Cysteine Metabolism: 7, 12
- Pyruvate metabolism: 6, 14
- Glycine and Serine Metabolism: 5, 11
- Inorganic Ion Transport and Metabolism: 5, 9
- Alanine and Aspartate Metabolism: 4, 12
- Folate Metabolism: 4, 6
- Methionine Metabolism: 4, 6
- Glutamate metabolism: 4, 7
- Membrane Lipid Metabolism: 3, 7
- Cofactor and Prosthetic Group Biosynthesis: 2, 3
- C4 photosynthetic carbon assimilation cycle, NADP-ME type: 2, 0
- glycerol degradation I: 1, 0
- Butanoate metabolism: 1, 2
- Biomass and maintenance functions: 1, 3
- Reactions with no subsystem: 1, 0

Biomass reaction Equivalent Biomass from iML1515: 0.027788 Meso-2,6-Diaminoheptanedioate [cytosol] + 0.077824 (R)-3-Hydroxytetradecanoyl-[acyl-carrier protein] [cytosol] + 0.000576 3-Methyl-2-oxobutanoate [cytosol] + 0.094488 Acetyl-CoA [cytosol] + 0.583159 L-Alanine [cytosol] + 0.295792 L-Arginine [cytosol] + 0.241055 L-Asparagine [cytosol] + 0.243909 L-Aspartate [cytosol] + 76.2221 ATP [cytosol] + 0.160525 CTP [cytosol] + 0.092156 L-Cysteine [cytosol] + 0.026166 DATP [cytosol] + 0.027017 DCTP [cytosol] + 0.027017 DGTP [cytosol] + 0.002278 Dihydroxyacetone phosphate [cytosol] + 0.026166 DTTP [cytosol] + 0.094488 D-Fructose 6-phosphate [cytosol] + 0.002278 Fumarate [cytosol] + 0.357648 L-Glutamine [cytosol] + 0.19646 L-Glutamate [cytosol] + 0.612638 Glycine [cytosol] + 0.139028 Glycerol 3-phosphate [cytosol] + 0.215542 GTP [cytosol] + 70.3629 H2O [cytosol] + 0.207176 H+ [periplasm] + 0.150428 Cis-hexadec-9-enoyl-[acyl-carrier protein] (n-C16:1) [cytosol] + 0.094738 L-Histidine [cytosol] + 0.290529 L-Isoleucine [cytosol] + 0.450531 L-Leucine [cytosol] + 0.343161 L-Lysine [cytosol] + 0.153686 L-Methionine [cytosol] + 0.000576 5,10-Methylenetetrahydrofolate [cytosol] + 0.02881 Nicotinamide adenine dinucleotide phosphate - reduced [cytosol] + 0.014845 Ammonium [cytosol] + 0.127628 Palmitoyl-ACP (n-C16:0ACP) [cytosol] + 0.0667 Phosphoenolpyruvate [cytosol] + 0.185265 L-Phenylalanine [cytosol] + 0.221055 L-Proline [cytosol] + 0.002278 5-Phospho-alpha-D-ribose 1-diphosphate [cytosol] + 0.039804 D-Ribulose 5-phosphate [cytosol] + 0.35482 L-Serine [cytosol] + 0.004338 Sulfate [cytosol] + 0.253687 L-Threonine [cytosol] + 0.056843 L-Tryptophan [cytosol] + 0.137896 L-Tyrosine [cytosol] + 0.238592 UTP [cytosol] + 0.423162 L-Valine [cytosol] => 0.35588 Acyl carrier protein [cytosol] + 0.038912 Acetate [cytosol] + 76.0411 ADP [cytosol] + 0.002854 AMP [cytosol] + 0.027017 CDP [cytosol] + 0.142458 CO2 [cytosol] + 0.094488 Coenzyme A [cytosol] + 0.001338 Formate [cytosol] + 75.9683 H+ [cytosol] + 0.02881 Nicotinamide adenine dinucleotide phosphate [cytosol] + 75.8229 Phosphate [cytosol] + 1.05556 Diphosphate [cytosol] + 0.002278 Succinate [cytosol] + 0.000576 5,6,7,8-Tetrahydrofolate [cytosol] + 0.047244 UDP [cytosol] + 0.047244 UMP [cytosol]